One subsystem of AGORA 1.03 Abiotrophia defectiva ATCC 49176, a genome-scale metabolic model of Abiotrophia defectiva ATCC 49176: 41 reactions and 18 genes.

1. CDP-glycerol polyglycerophosphate glycerophosphotransferase
   N-Acetyl-beta-D-mannosaminyl-1,4-N-acetyl-D- glucosaminyldiphosphoundecaprenol + 45 CDPglycerol ⇌ 45 CMP + 45 H+ + Prenol-45n teichoic acid  (cytosol)

2. D-alanine-polyphosphoribitol ligase
   45 D-alanine + 45 ATP + Prenol-45n teichoic acid → 45 AMP + 45 H2O + 45 Diphosphate + Prenol-45n teichoic acid-alanine substituted  (cytosol)

3. Teichoic acid D-alanine substituted export
   Peptidoglycan polymer (n-1 subunits) + Prenol-45n teichoic acid-alanine substituted ⇌ glycerol teichoic acid (n=45), linked, D-ala substituted + Undecaprenyl phosphate  (cytosol)
   Genes: unknown gene and 592010.4.peg.46

4. UDP-N-acetylglucosamine:undecaprenylphosphate N-acetylglucosamine -1-phosphate transferase
   UDP-N-acetyl-alpha-D-glucosamine(2-) + Undecaprenyl phosphate → UMP + Undecaprenyl diphospho N-acetyl-glucosamine  (cytosol)

5. Minor teichoic acid synthesis (n=30)
   H2O + 30 UDP-N-acetyl-D-galactosamine(2-) + 30 UDPglucose ⇌ minor teichoic acid (acetylgalactosamine glucose phosphate, n=30) + 30 UDP + 30 UMP  (cytosol)

6. phospho-N-acetylmuramoyl-pentapeptide-transferase (gamma-glutamate), EC 2.7.8.13
   UDP-N-acetylmuramoyl-L-alanyl-gamma-D-glutamyl-L-lysyl-D-alanyl-D-alanine + Undecaprenyl phosphate → Undecaprenyl-diphospho-N-acetylmuramoyl-L-alanyl-gamma-D-glutamyl-L-lysyl-D-alanyl-D-alanine + UMP  (cytosol)
   Genes: 592010.4.peg.2696

7. UDP-N-acetylglucosamine-N-acetylmuramyl-(pentapeptide)pyrophosphoryl-undecaprenol N-acetylglucosamine transferase, EC 2.4.1.227
   Undecaprenyl-diphospho-N-acetylmuramoyl-L-alanyl-gamma-D-glutamyl-L-lysyl-D-alanyl-D-alanine + UDP-N-acetyl-alpha-D-glucosamine(2-) → H+ + Undecaprenyl-diphospho-N-acetylmuramoyl-(N-acetylglucosamine)-L-alanyl-gamma-D-glutamyl-L-lysyl-D-alanyl-D-alanine + UDP  (cytosol)
   Genes: 592010.4.peg.456

8. phospho-N-acetylmuramoyl-pentapeptide-transferase (meso-2,6-diaminopimelate), EC 2.7.8.13
   Undecaprenyl phosphate + UDP-N-acetylmuramoyl-L-alanyl-D-glutamyl-meso-2,6-diaminopimeloyl-D-alanyl-D-alanine → Undecaprenyl-diphospho-N-acetylmuramoyl-L-alanyl-D-glutamyl-meso-2,6-diaminopimeloyl-D-alanyl-D-alanine + UMP  (cytosol)
   Genes: 592010.4.peg.2696

9. UDP-N-acetylglucosamine-N-acetylmuramyl-(pentapeptide)pyrophosphoryl-undecaprenol N-acetylglucosamine transferase, EC 2.4.1.227
   UDP-N-acetyl-alpha-D-glucosamine(2-) + Undecaprenyl-diphospho-N-acetylmuramoyl-L-alanyl-D-glutamyl-meso-2,6-diaminopimeloyl-D-alanyl-D-alanine → H+ + Undecaprenyl-diphospho-N-acetylmuramoyl-(N-acetylglucosamine)-L-ala-D-glu-meso-2,6-diaminopimeloyl-D-ala-D-ala + UDP  (cytosol)
   Genes: 592010.4.peg.456

10. Peptidoglycan subunit synthesis
   Peptidoglycan polymer (n-1 subunits) + H+ + Undecaprenyl-diphospho-N-acetylmuramoyl-(N-acetylglucosamine)-L-ala-D-glu-meso-2,6-diaminopimeloyl-D-ala-D-ala → Peptidoglycan polymer (n subunits) + CO2 + Undecaprenyl diphosphate  (cytosol)
   Genes: 592010.4.peg.3036 or 592010.4.peg.1774

11. undecaprenyl-diphosphatase
   H2O + Undecaprenyl diphosphate → H+ + phosphate + Undecaprenyl phosphate  (cytosol)
   Genes: 592010.4.peg.1496

12. Teichoic acid glucose substituted export
   Peptidoglycan polymer (n-1 subunits) + Prenol-45n teichoic acid-glucose substituted ⇌ glycerol teichoic acid (n=45), linked, glucose substituted + Undecaprenyl phosphate  (cytosol)
   Genes: unknown gene and 592010.4.peg.46

13. Teichoic acid unsubstituted export
   Peptidoglycan polymer (n-1 subunits) + Prenol-45n teichoic acid ⇌ glycerol teichoic acid (n=45), linked, unsubstituted + Undecaprenyl phosphate  (cytosol)
   Genes: unknown gene and 592010.4.peg.46

14. Polyglycerol-phosphate alpha-glucosyltransferase
   Prenol-45n teichoic acid + 45 UDPglucose ⇌ 45 H+ + Prenol-45n teichoic acid-glucose substituted + 45 UDP  (cytosol)

15. glucosamine-1-phosphate N-acetyltransferase, EC 2.3.1.157, 2.3.1.4
   Acetyl-CoA + D-Glucosamine 1-phosphate → N-Acetyl-D-glucosamine 1-phosphate + CoA + H+  (cytosol)
   Genes: 592010.4.peg.1719

16. Hexadecanoyl(palmitoyl)-glycerol-3-phosphate O-acyltransferase
   Glycerol 3-phosphate + fa6coa,Iso-C16:0 CoA Isohexadecanoyl-CoA ⇌ 1-hexadecanoyl-sn-glycerol 3-phosphate + CoA  (cytosol)
   Genes: 592010.4.peg.166 and 592010.4.peg.363

17. isoheptadecanoyl-UDP-glucosyltransferase (monoglucosyl)
   1,2-Diisoheptadecanoyl-sn-glycerol + UDPglucose ⇌ H+ + Monoglucosyl-1,2 diisoheptadecanoylglycerol + UDP  (cytosol)

18. isoheptadecanoyl-UDP-glucosyltransferase (diglucosyl)
   Monoglucosyl-1,2 diisoheptadecanoylglycerol + UDPglucose ⇌ Diglucosyl-1,2 diisoheptadecanoylglycerol + H+ + UDP  (cytosol)

19. isoheptadecanoyl-lipoteichoic acid synthesis (n=24), linked, unsubstituted
   24 CDPglycerol + Diglucosyl-1,2 diisoheptadecanoylglycerol ⇌ 24 CMP + 24 H+ + Isoheptadecanoyllipoteichoic acid (n=24), linked, unsubstituted  (cytosol)

20. Isoheptadecanoyl-lipoteichoic acid synthesis n=24 linked glucose substituted
   Isoheptadecanoyllipoteichoic acid (n=24), linked, unsubstituted + 24 UDPglucose ⇌ 24 H+ + Isoheptadecanoyllipoteichoic acid (n=24), linked, glucose substituted + 24 UDP  (cytosol)

21. Isoheptadecanoyl-lipoteichoic acid synthesis n=24 unlinked D-alanine substituted
   24 D-alanine + 24 ATP + Isoheptadecanoyllipoteichoic acid (n=24), linked, unsubstituted → 24 AMP + 24 H2O + Isoheptadecanoyllipoteichoic acid (n=24), linked, D-alanine substituted + 24 Diphosphate  (cytosol)

22. isoheptadecanoyl-lipoteichoic acid synthesis (n=24), linked, N-acetylglucosamine substituted
   Isoheptadecanoyllipoteichoic acid (n=24), linked, unsubstituted + 24 UDP-N-acetyl-alpha-D-glucosamine(2-) ⇌ 24 H+ + Isoheptadecanoyllipoteichoic acid (n=24), linked, N-acetyl-D-glucosamine + 24 UDP  (cytosol)

23. phosphoglucosamine mutase, EC 5.4.2.10
   D-Glucosamine 1-phosphate ⇌ D-Glucosamine 6-phosphate  (cytosol)
   Genes: 592010.4.peg.8

24. Stearoyl-glycerol-3-phosphate O-acyltransferase
   Glycerol 3-phosphate + Stearoyl-CoA (n-C18:0CoA) → 1-octadecanoyl-sn-glycerol 3-phosphate + CoA  (cytosol)
   Genes: 592010.4.peg.166 and 592010.4.peg.363

25. Stearoyl-UDP-glucosyltransferase monoglucosyl
   1,2-Diacyl-sn-glycerol (dioctadecanoyl, n-C18:0) + UDPglucose → H+ + Monoglucosyl-1,2 distearoylglycerol + UDP  (cytosol)

26. Stearoyl-UDP-glucosyltransferase diglucosyl
   Monoglucosyl-1,2 distearoylglycerol + UDPglucose → Diglucosyl-1,2 distearoylglycerol + H+ + UDP  (cytosol)

27. stearoyl-lipoteichoic acid synthesis (n=24), linked, unsubstituted
   24 CDPglycerol + Diglucosyl-1,2 distearoylglycerol ⇌ 24 CMP + 24 H+ + Stearoyllipoteichoic acid (n=24), linked, unsubstituted  (cytosol)

28. Stearoyl-lipoteichoic acsd synthesis n=24 linked glucose substituted
   Stearoyllipoteichoic acid (n=24), linked, unsubstituted + 24 UDPglucose ⇌ 24 H+ + Stearoyllipoteichoic acid (n=24), linked, glucose substituted + 24 UDP  (cytosol)

29. Stearoyl-lipoteichoic acid synthesis n=24 unlinked D-alanine substituted
   24 D-alanine + 24 ATP + Stearoyllipoteichoic acid (n=24), linked, unsubstituted → 24 AMP + 24 H2O + 24 Diphosphate + Stearoyllipoteichoic acid (n=24), linked, D-alanine substituted  (cytosol)

30. stearoyl-lipoteichoic acid synthesis (n=24), linked, N-acetylglucosamine substituted
   Stearoyllipoteichoic acid (n=24), linked, unsubstituted + 24 UDP-N-acetyl-alpha-D-glucosamine(2-) ⇌ 24 H+ + Stearoyllipoteichoic acid (n=24), linked, N-acetyl-D-glucosamine + 24 UDP  (cytosol)

31. Tetradecanoyl-CoA(myristoyl)-glycerol-3-phosphate O-acyltransferase
   Glycerol 3-phosphate + Tetradecanoyl-CoA (n-C14:0CoA) ⇌ 1-tetradecanoyl-sn-glycerol 3-phosphate + CoA  (cytosol)
   Genes: 592010.4.peg.166 and 592010.4.peg.363

32. DTDP-4-Dehydrorhamnose 3, 5-Epimerase, EC 5.1.3.13
   dTDP-4-dehydro-6-deoxy-alpha-D-glucose(2-) → dTDP-4-dehydro-6-deoxy-L-mannose(2-)  (cytosol)
   Genes: 592010.4.peg.779

33. anteisoheptadecanoyl-lipoteichoic acid synthesis (n=24), linked, unsubstituted
   24 CDPglycerol + Diglucosyl-1,2 dianteisoheptadecanoylglycerol ⇌ Anteisoheptadecanoyllipoteichoic acid (n=24), linked, unsubstituted + 24 CMP + 24 H+  (cytosol)

34. Anteisoheptadecanoyl-lipoteichoic acid synthesis n=24 linked glucose substituted
   Anteisoheptadecanoyllipoteichoic acid (n=24), linked, unsubstituted + 24 UDPglucose ⇌ Anteisoheptadecanoyllipoteichoic acid (n=24), linked, glucose substituted + 24 H+ + 24 UDP  (cytosol)

35. Anteisoheptadecanoyl-lipoteichoic acid synthesis n=24 unlinked D-alanine substituted
   Anteisoheptadecanoyllipoteichoic acid (n=24), linked, unsubstituted + 24 D-alanine + 24 ATP → Anteisoheptadecanoyllipoteichoic acid (n=24), linked, D-alanine substituted + 24 AMP + 24 H2O + 24 Diphosphate  (cytosol)

36. anteisoheptadecanoyl-lipoteichoic acid synthesis (n=24), linked, N-acetylglucosamine substituted
   Anteisoheptadecanoyllipoteichoic acid (n=24), linked, unsubstituted + 24 UDP-N-acetyl-alpha-D-glucosamine(2-) ⇌ Anteisoheptadecanoyllipoteichoic acid (n=24), linked, N-acetyl-D-glucosamine + 24 H+ + 24 UDP  (cytosol)

37. UDP-N-acetylenolpyruvoylglucosamine reductase, EC 1.3.1.98
   H+ + NADPH + UDP-N-acetyl-3-O-(1-carboxyvinyl)-D-glucosamine → NADP+ + UDP-N-acetylmuramate  (cytosol)
   Genes: 592010.4.peg.1340

38. UDP-N-acetylmuramoyl-L-alanine synthetase, EC 6.3.2.8
   L-alanine + ATP + UDP-N-acetylmuramate → ADP + H+ + phosphate + UDP-N-acetylmuramoyl-L-alanine  (cytosol)
   Genes: 592010.4.peg.1268

39. UDP-N-acetylmuramoyl-L-alanyl-D-glutamate synthetase, EC 6.3.2.9
   ATP + D-Glutamate + UDP-N-acetylmuramoyl-L-alanine → ADP + H+ + phosphate + UDP-N-acetylmuramoyl-L-alanyl-D-glutamate  (cytosol)
   Genes: 592010.4.peg.2906

40. UDP-N-acetylmuramoyl-L-alanyl-D-glutamyl-meso-2,6-diaminopimelate synthetase, EC 6.3.2.13
   meso-2,6-Diaminoheptanedioate + ATP + UDP-N-acetylmuramoyl-L-alanyl-D-glutamate → ADP + H+ + phosphate + UDP-N-acetylmuramoyl-L-alanyl-D-gamma-glutamyl-meso-2,6-diaminopimelate  (cytosol)
   Genes: 592010.4.peg.2639

41. UDP-N-acetylmuramoyl-L-alanyl-D-glutamyl-meso-2,6-diaminopimeloyl-D-alanyl-D-alanine synthetase, EC 6.3.2.10
   D-Alanyl-D-alanine + ATP + UDP-N-acetylmuramoyl-L-alanyl-D-gamma-glutamyl-meso-2,6-diaminopimelate → ADP + H+ + phosphate + UDP-N-acetylmuramoyl-L-alanyl-D-glutamyl-meso-2,6-diaminopimeloyl-D-alanyl-D-alanine  (cytosol)
   Genes: 592010.4.peg.1695 or 592010.4.peg.2165 or 592010.4.peg.2166

Genes: 592010.4.peg.1719, 592010.4.peg.166, 592010.4.peg.363, 592010.4.peg.2696, 592010.4.peg.3036, 592010.4.peg.1774, 592010.4.peg.8, 592010.4.peg.779, 592010.4.peg.46, 592010.4.peg.2639, 592010.4.peg.456, 592010.4.peg.2906, 592010.4.peg.1268, 592010.4.peg.1340, 592010.4.peg.1496, 592010.4.peg.1695, 592010.4.peg.2165, 592010.4.peg.2166

Subsystem: Cell wall biosynthesis